Pyrimidine metabolism in Intrasporangium calvum (strain ATCC 23552 / DSM 43043 / JCM 3097 / NBRC 12989 / 7 KIP)
Subsystem of Path2Models BMID000000140455, a genome-scale metabolic model of Intrasporangium calvum (strain ATCC 23552 / DSM 43043 / JCM 3097 / NBRC 12989 / 7 KIP). It holds 73 reactions and 73 genes.
The model assigns no subsystems; reactions are grouped by the KEGG pathway of their KEGG reaction, so a group may be only a fragment of its pathway. Arrows are two-way because the pipeline did not curate directions.

1. ATP:UMP phosphotransferase (MNXR56029_i), EC 2.7.4.14, 2.7.4.22, 2.7.4.25, 2.7.4.4
   UDP + ADP <-> ATP + UMP(2-)  (intracellular)
   Genes: Intca_2267 or Intca_1835 or MetaCyc_GH9U_1867_MONOMER or MetaCyc_GH9U_2308_MONOMER

2. UMP:diphosphate phospho-alpha-D-ribosyltransferase (MNXR56037_i), EC 2.4.2.9
   uracil + 5-phosphoribosyl diphosphate <-> diphosphate(3-) + UMP(2-)  (intracellular)
   Genes: Intca_0397 or Intca_1600 or MetaCyc_GH9U_406_MONOMER or MetaCyc_GH9U_1629_MONOMER

3. Orotidine-5'-phosphate:diphosphate phospho-alpha-D-ribosyl-transferase (MNXR55810_i), EC 2.4.2.10
   orotate + 5-phosphoribosyl diphosphate <-> diphosphate(3-) + orotidine 5'-phosphate(3-)  (intracellular)
   Genes: Intca_3274 or MetaCyc_GH9U_3329_MONOMER

4. orotidine-5'-phosphate carboxy-lyase (UMP-forming) (MNXR3967_i), EC 4.1.1.23
   H(+) + orotidine 5'-phosphate(3-) <-> CO(2) + UMP(2-)  (intracellular)
   Genes: Intca_1607 or MetaCyc_GH9U_1636_MONOMER

5. ATP:uridine 5'-phosphotransferase (MNXR5306_i), EC 2.7.1.48
   H(+) + ADP + UMP(2-) <-> uridine + ATP  (intracellular)
   Genes: Intca_1219 or MetaCyc_GH9U_1239_MONOMER

6. UTP:uridine 5'-phosphotransferase (MNXR59210_i), EC 2.7.1.48
   2 H(+) + UDP + UMP(2-) <-> UTP (3-) + uridine  (intracellular)
   Genes: Intca_1219

7. GTP:uridine 5'-phosphotransferase (MNXR56043_i), EC 2.7.1.48
   H(+) + uridine + GTP <-> H(+) + GDP(2-) + UMP(2-)  (intracellular)
   Genes: Intca_1219 or MetaCyc_GH9U_1239_MONOMER

8. GTP:cytidine 5'-phosphotransferase (MNXR55181_i), EC 2.7.1.-, 2.7.1.48
   H(+) + cytidine + GTP <-> H(+) + GDP(2-) + CMP  (intracellular)
   Genes: Intca_1219

9. ITP:uridine 5'-phosphotransferase (MNXR56044_i), EC 2.7.1.48
   2 H(+) + UMP(2-) + IDP <-> uridine + ITP(3-)  (intracellular)
   Genes: Intca_1219

10. ITP:cytidine 5'-phosphotransferase (MNXR59209_i), EC 2.7.1.48
   2 H(+) + CMP + IDP <-> cytidine + ITP(3-)  (intracellular)
   Genes: Intca_1219

11. ATP:cytidine 5'-phosphotransferase (MNXR1376_i), EC 2.7.1.-, 2.7.1.48, 2.7.1.76
   H(+) + CMP + ADP <-> ATP + cytidine  (intracellular)
   Genes: Intca_1219

12. UTP:cytidine 5'-phosphotransferase (MNXR59163_i), EC 2.7.1.48
   2 H(+) + UDP + CMP <-> UTP (3-) + cytidine  (intracellular)
   Genes: Intca_1219

13. dATP:cytidine 5'-phosphotransferase (MNXR59265_i), EC 2.7.1.48
   H(+) + CMP + dADP <-> dATP + cytidine  (intracellular)
   Genes: Intca_1219

14. dGTP:cytidine 5'-phosphotransferase (MNXR59318_i), EC 2.7.1.48
   2 H(+) + CMP + dGDP <-> cytidine + dGTP(3-)  (intracellular)
   Genes: Intca_1219

15. dTTP:cytidine 5'-phosphotransferase (MNXR59319_i), EC 2.7.1.48
   2 H(+) + dTDP + CMP <-> cytidine + dTTP(3-)  (intracellular)
   Genes: Intca_1219

16. dCTP:cytidine 5'-phosphotransferase (MNXR59359_i), EC 2.7.1.48
   2 H(+) + CMP + dCDP <-> cytidine + dCTP(3-)  (intracellular)
   Genes: Intca_1219

17. dUTP:cytidine 5'-phosphotransferase (MNXR59360_i), EC 2.7.1.48
   2 H(+) + CMP + dUDP <-> cytidine + dUTP(3-)  (intracellular)
   Genes: Intca_1219

18. Cytidine-5'-monophosphate phosphohydrolase (MNXR3877_i), EC 3.1.3.1, 3.1.3.2, 3.1.3.5
   H2O + CMP <-> cytidine + phosphate  (intracellular)
   Genes: Intca_3240

19. Cytidine aminohydrolase (MNXR1374_i), EC 3.5.4.5
   H(+) + H2O + cytidine <-> NH4(+) + uridine  (intracellular)
   Genes: Intca_1215 or MetaCyc_GH9U_1232_MONOMER

20. CTP aminohydrolase (MNXR1476_i), EC 3.5.4.13
   H(+) + H2O + CTP(3-) <-> UTP (3-) + NH4(+)  (intracellular)
   Genes: Intca_0281

21. UTP:ammonia ligase (ADP-forming) (MNXR1317_i), EC 6.3.4.2
   2 H(+) + CTP(3-) + ADP + phosphate <-> UTP (3-) + NH4(+) + ATP  (intracellular)
   Genes: Intca_1574

22. dCTP aminohydrolase (MNXR1475_i), EC 3.5.4.13, 3.5.4.14
   H(+) + H2O + dCTP(3-) <-> NH4(+) + dUTP(3-)  (intracellular)
   Genes: Intca_0281 or MetaCyc_GH9U_287_MONOMER

23. dUTP:uridine 5'-phosphotransferase (MNXR59355_i), EC 2.7.1.48
   2 H(+) + dUDP + UMP(2-) <-> uridine + dUTP(3-)  (intracellular)
   Genes: Intca_1219

24. dUTP nucleotidohydrolase (MNXR1816_i), EC 3.6.1.19, 3.6.1.23
   H2O + dUTP(3-) <-> H(+) + diphosphate(3-) + dUMP  (intracellular)
   Genes: Intca_1935 or Intca_0930 or Intca_1327 or MetaCyc_GH9U_1972_MONOMER

25. ATP:dUMP phosphotransferase (MNXR56041_i), EC 2.7.4.14, 2.7.4.22, 2.7.4.25, 2.7.4.4, 2.7.4.9, 2.7.4.-
   dUDP + ADP <-> dUMP + ATP  (intracellular)
   Genes: Intca_0572

26. ATP:deoxyuridine 5'-phosphotransferase (MNXR1812_i), EC 2.7.1.21, 2.7.1.76
   H(+) + dUMP + ADP <-> ATP + 2'-deoxyuridine  (intracellular)
   Genes: Intca_1942 or MetaCyc_GH9U_1979_MONOMER

27. Deoxycytidine aminohydrolase (MNXR1478_i), EC 3.5.4.14, 3.5.4.5
   H(+) + H2O + 2'-deoxycytidine <-> NH4(+) + 2'-deoxyuridine  (intracellular)
   Genes: Intca_1215

28. deoxyuridine:orthophosphate 2-deoxy-D-ribosyltransferase (MNXR1813_i), EC 2.4.2.1, 2.4.2.2, 2.4.2.23, 2.4.2.4
   2'-deoxyuridine + phosphate <-> uracil + 2-deoxy-alpha-D-ribose 1-phosphate(2-)  (intracellular)
   Genes: Intca_1225 or Intca_1216 or MetaCyc_GH9U_1233_MONOMER

29. thymidine:phosphate deoxy-alpha-D-ribosyltransferase (MNXR5093_i), EC 2.4.2.2, 2.4.2.4
   thymidine + phosphate <-> thymine + 2-deoxy-alpha-D-ribose 1-phosphate(2-)  (intracellular)
   Genes: Intca_1216 or MetaCyc_GH9U_1233_MONOMER

30. uracil hydro-lyase (adding D-ribose 5-phosphate;pseudouridine-5'-phosphate-forming) (MNXR56054_i), EC 3.2.-.-, 4.2.1.70
   H2O + pseudouridine 5'-phosphate(2-) <-> uracil + D-ribose 5-phosphate  (intracellular)
   Genes: Intca_1165 or MetaCyc_GH9U_2264_MONOMER

31. uracil:acceptor oxidoreductase (MNXR59212_i), EC 1.17.99.4
   2 H(+) + AH2 + barbiturate <-> uracil + H2O + an oxidized electron acceptor  (intracellular)

32. Cytosine aminohydrolase (MNXR1306_i), EC 3.5.4.1
   H(+) + H2O + cytosine <-> NH4(+) + uracil  (intracellular)

33. Uridine:phosphate alpha-D-ribosyltransferase (MNXR4548_i), EC 2.4.2.2, 2.4.2.3
   uridine + phosphate <-> uracil + alpha-D-ribose 1-phosphate(2-)  (intracellular)

34. 5,10-Methylenetetrahydrofolate:dUMP C-methyltransferase (MNXR5095_i), EC 2.1.1.45
   (6R)-5,10-methylenetetrahydrofolate + dUMP <-> dTMP + dihydrofolate(2-)  (intracellular)
   Genes: Intca_2185 or MetaCyc_GH9U_2226_MONOMER

35. ATP:dTMP phosphotransferase (MNXR55303_i), EC 2.7.4.12, 2.7.4.9
   dTDP + ADP <-> dTMP + ATP  (intracellular)
   Genes: Intca_0572 or MetaCyc_GH9U_585_MONOMER

36. Thymidylate 5'-phosphohydrolase (MNXR3878_i), EC 3.1.3.35, 3.1.3.5
   H2O + dTMP <-> thymidine + phosphate  (intracellular)
   Genes: Intca_3240

37. ATP:thymidine 5'-phosphotransferase (MNXR5091_i), EC 2.7.1.21
   H(+) + dTMP + ADP <-> ATP + thymidine  (intracellular)
   Genes: Intca_1942 or MetaCyc_GH9U_1979_MONOMER

38. UTP:RNA uridylyltransferase (MNXR59158_i), EC 2.7.7.48, 2.7.7.52, 2.7.7.6
   diphosphate(3-) + A 3'-phosphopolynucleotide <-> UTP (3-) + A 3'-phosphopolynucleotide  (intracellular)
   Genes: Intca_1610 or Intca_2724 or Intca_2764 or Intca_2766

39. polyribonucleotide:phosphate uridylyltransferase (MNXR59153_i), EC 2.7.7.8
   UDP + A 3'-phosphopolynucleotide <-> A 3'-phosphopolynucleotide + phosphate  (intracellular)
   Genes: Intca_2196

40. CTP:RNA cytidylyltransferase (DNA-directed) (MNXR59157_i), EC 2.7.7.48, 2.7.7.6
   A 3'-phosphopolynucleotide + CTP(3-) <-> diphosphate(3-) + A 3'-phosphopolynucleotide  (intracellular)
   Genes: Intca_1610 or Intca_2724 or Intca_2764 or Intca_2766

41. polyribonucleotide:phosphate cytidylyltransferase (MNXR59155_i), EC 2.7.7.8
   CDP + A 3'-phosphopolynucleotide <-> A 3'-phosphopolynucleotide + phosphate  (intracellular)
   Genes: Intca_2196

42. Deoxycytidine triphosphate:DNA deoxynucleotidyltransferase (DNA-directed) (MNXR14584_i), EC 2.7.7.7
   diphosphate(3-) + DNA <-> dCTP(3-) + DNA  (intracellular)
   Genes: Intca_0002 or Intca_0428 or Intca_0571 or Intca_1498 or Intca_1531 or Intca_1656 or Intca_1978 or Intca_2158 or Intca_3422

43. dCTP:uridine 5'-phosphotransferase (MNXR59354_i), EC 2.7.1.48
   2 H(+) + dCDP + UMP(2-) <-> uridine + dCTP(3-)  (intracellular)
   Genes: Intca_1219

44. ATP:dCDP phosphotransferase (MNXR55764_i), EC 2.7.4.6
   H(+) + ATP + dCDP <-> dCTP(3-) + ADP  (intracellular)
   Genes: Intca_2209 or MetaCyc_GH9U_2250_MONOMER

45. dATP:uridine 5'-phosphotransferase (MNXR59266_i), EC 2.7.1.48
   H(+) + dADP + UMP(2-) <-> dATP + uridine  (intracellular)
   Genes: Intca_1219

46. dGTP:uridine 5'-phosphotransferase (MNXR59295_i), EC 2.7.1.48
   2 H(+) + dGDP + UMP(2-) <-> uridine + dGTP(3-)  (intracellular)
   Genes: Intca_1219

47. dTTP:uridine 5'-phosphotransferase (MNXR59320_i), EC 2.7.1.48
   2 H(+) + dTDP + UMP(2-) <-> uridine + dTTP(3-)  (intracellular)
   Genes: Intca_1219

48. deoxythymidine triphosphate:DNA deoxynucleotidyltransferase (DNA-directed) (MNXR14585_i), EC 2.7.7.7
   diphosphate(3-) + DNA <-> dTTP(3-) + DNA  (intracellular)
   Genes: Intca_0002 or Intca_0428 or Intca_0571 or Intca_1498 or Intca_1531 or Intca_1656 or Intca_1978 or Intca_2158 or Intca_3422

49. ATP:dTDP phosphotransferase (MNXR55761_i), EC 2.7.4.6
   H(+) + dTDP + ATP <-> dTTP(3-) + ADP  (intracellular)
   Genes: Intca_2209 or MetaCyc_GH9U_2250_MONOMER

50. Uridine 5'-monophosphate phosphohydrolase (MNXR3875_i), EC 3.1.3.1, 3.1.3.2, 3.1.3.25, 3.1.3.31, 3.1.3.5, 3.1.4.16
   H2O + UMP(2-) <-> uridine + phosphate  (intracellular)
   Genes: Intca_3240

51. Uridine triphosphate pyrophosphohydrolase (MNXR3903_i), EC 3.1.3.31, 3.1.4.1, 3.6.1.19, 3.6.1.23, 3.6.1.8, 3.6.1.9
   H(+) + diphosphate(3-) + UMP(2-) <-> UTP (3-) + H2O  (intracellular)
   Genes: Intca_0930 or Intca_1327

52. ATP:UDP phosphotransferase (MNXR55759_i), EC 2.7.4.6
   H(+) + UDP + ATP <-> UTP (3-) + ADP  (intracellular)
   Genes: Intca_2209

53. UTP:L-glutamine amido-ligase (ADP-forming) (MNXR32700_i), EC 6.3.4.2
   2 H(+) + CTP(3-) + ADP + L-glutamate + phosphate <-> UTP (3-) + H2O + ATP + L-glutamine zwitterion  (intracellular)
   Genes: Intca_1574 or MetaCyc_GH9U_1603_MONOMER

54. hydrogen-carbonate:L-glutamine amido-ligase (ADP-forming, carbamate-phosphorylating) (MNXR33037_i), EC 6.3.5.5
   H2O + 2 ATP + L-glutamine zwitterion + bicarbonate <-> 2 H(+) + carbamoyl phosphate(2-) + 2 ADP + L-glutamate + phosphate  (intracellular)
   Genes: Intca_1603 or Intca_1604 or MetaCyc_GH9U_141_MONOMER or MetaCyc_GH9U_1633_MONOMER or MetaCyc_GH9U_1632_MONOMER

55. carbamoyl-phosphate:L-aspartate carbamoyltransferase (MNXR856_i), EC 2.1.3.2
   H(+) + N-carbamoyl-L-aspartate(2-) + phosphate <-> carbamoyl phosphate(2-) + L-aspartate(1-)  (intracellular)
   Genes: Intca_1601 or MetaCyc_GH9U_1630_MONOMER

56. ATP:dUDP phosphotransferase (MNXR55763_i), EC 2.7.4.6
   H(+) + ATP + dUDP <-> dUTP(3-) + ADP  (intracellular)
   Genes: Intca_2209 or MetaCyc_GH9U_2250_MONOMER

57. (S)-dihydroorotate:fumarate oxidoreductase (MNXR9364_i), EC 1.3.98.1
   orotate + succinate(2-) <-> (S)-dihydroorotate + fumarate(2-)  (intracellular)
   Genes: Intca_0223 or Intca_1606 or Intca_3069 or MetaCyc_GH9U_1635_MONOMER or MetaCyc_GH9U_227_MONOMER

58. (S)-dihydroorotate amidohydrolase (MNXR1576_i), EC 3.5.2.3
   H2O + (S)-dihydroorotate <-> H(+) + N-carbamoyl-L-aspartate(2-)  (intracellular)
   Genes: Intca_1602 or MetaCyc_GH9U_1631_MONOMER

59. (S)-dihydroorotate:quinone oxidoreductase (MNXR59294_i), EC 1.3.5.2
   orotate + a quinol <-> a quinone + (S)-dihydroorotate  (intracellular)
   Genes: Intca_0223 or Intca_1606 or Intca_3069

60. (S)-dihydroorotate:NAD+ oxidoreductase (MNXR5700_i), EC 1.3.1.14, 1.3.3.2, 1.3.99.11
   H(+) + NADH(2-) + orotate <-> (S)-dihydroorotate + NAD(+)  (intracellular)
   Genes: Intca_0223 or Intca_1606 or Intca_3069 or MetaCyc_GH9U_1635_MONOMER

61. ATP:CDP phosphotransferase (MNXR55760_i), EC 2.7.4.3, 2.7.4.6
   H(+) + CDP + ATP <-> CTP(3-) + ADP  (intracellular)
   Genes: Intca_2209 or MetaCyc_GH9U_2250_MONOMER

62. ATP:CMP phosphotransferase (MNXR55182_i), EC 2.7.4.14, 2.7.4.25, 2.7.4.3
   CDP + ADP <-> ATP + CMP  (intracellular)
   Genes: Intca_1835 or MetaCyc_GH9U_1867_MONOMER

63. 2',3'-Cyclic UMP 3'-nucleotidohydrolase (MNXR34_i), EC 3.1.4.16
   H2O + 2',3'-cyclic UMP <-> H(+) + 3'-UMP  (intracellular)
   Genes: Intca_1311

64. 2',3'-Cyclic CMP 3'-nucleotidohydrolase (MNXR35_i), EC 3.1.4.16
   H2O + 2',3'-cyclic CMP <-> H(+) + 3'-CMP  (intracellular)
   Genes: Intca_1311

65. 3-oxo-3-ureidopropanoate amidohydrolase (urea- and malonate-forming) (MNXR8736_i), EC 3.5.1.95
   H(+) + urea + malonate(2-) <-> 3-oxo-3-ureidopropanoate + H2O  (intracellular)

66. Barbiturate amidohydrolase (MNXR35683_i), EC 3.5.2.1
   H(+) + H2O + barbiturate <-> 3-oxo-3-ureidopropanoate  (intracellular)
   Genes: MetaCyc_GH9U_1085_MONOMER

67. ATP:pseudouridine 5'-phosphotransferase (MNXR8046_i), EC 2.7.1.83
   H(+) + pseudouridine 5'-phosphate(2-) + ADP <-> ATP + pseudouridine  (intracellular)

68. 2'-Deoxyuridine 5'-diphosphate:oxidized-thioredoxin 2'-oxidoreductase (MNXR55892_i), EC 1.17.4.1
   thioredoxin + UDP <-> thioredoxin disulfide + H2O + dUDP  (intracellular)
   Genes: Intca_1442 or MetaCyc_GH9U_1468_MONOMER

69. NADPH:oxidized-thioredoxin oxidoreductase (MNXR5117_i), EC 1.6.4.5, 1.8.1.9
   H(+) + thioredoxin disulfide + NADPH <-> thioredoxin + NADP(+)  (intracellular)
   Genes: Intca_2808 or Intca_3637 or MetaCyc_GH9U_3691_MONOMER

70. 2'-Deoxycytidine diphosphate:oxidized-thioredoxin 2'-oxidoreductase (MNXR55890_i), EC 1.17.4.1
   thioredoxin + CDP <-> thioredoxin disulfide + H2O + dCDP  (intracellular)
   Genes: Intca_1442

71. ATP:dCMP phosphotransferase (MNXR55188_i), EC 2.7.4.14, 2.7.4.25, 2.7.4.-
   dCDP + ADP <-> dCMP(2-) + ATP  (intracellular)
   Genes: Intca_1835 or MetaCyc_GH9U_1867_MONOMER

72. 2'-Deoxycytidine 5'-monophosphate phosphohydrolase (MNXR3876_i), EC 3.1.3.-, 3.1.3.5
   H2O + dCMP(2-) <-> 2'-deoxycytidine + phosphate  (intracellular)
   Genes: Intca_3240

73. dCDP nucleotidohydrolase (MNXR55753_i), EC 3.6.1.12, 3.6.1.15, 3.6.1.19, 3.6.1.6, 3.6.1.9
   H2O + dCDP <-> H(+) + dCMP(2-) + phosphate  (intracellular)
   Genes: Intca_1835

Genes: Intca_1442, MetaCyc_GH9U_1468_MONOMER, Intca_2267, Intca_1835, MetaCyc_GH9U_1867_MONOMER, MetaCyc_GH9U_2308_MONOMER, Intca_1603, Intca_1604, MetaCyc_GH9U_141_MONOMER, MetaCyc_GH9U_1633_MONOMER, MetaCyc_GH9U_1632_MONOMER, Intca_1601, MetaCyc_GH9U_1630_MONOMER, Intca_1602, MetaCyc_GH9U_1631_MONOMER, Intca_0223, Intca_1606, Intca_3069, MetaCyc_GH9U_1635_MONOMER, MetaCyc_GH9U_227_MONOMER, Intca_3274, MetaCyc_GH9U_3329_MONOMER, Intca_2196, Intca_1610, Intca_2724, Intca_2764, Intca_2766, Intca_2209, Intca_0281, Intca_1574, MetaCyc_GH9U_1603_MONOMER, Intca_0397, Intca_1600, MetaCyc_GH9U_406_MONOMER, MetaCyc_GH9U_1629_MONOMER, Intca_1219, MetaCyc_GH9U_1239_MONOMER, Intca_3240, MetaCyc_GH9U_2250_MONOMER, Intca_1215, MetaCyc_GH9U_1232_MONOMER, Intca_2808, Intca_3637, MetaCyc_GH9U_3691_MONOMER, MetaCyc_GH9U_287_MONOMER, Intca_0002, Intca_0428, Intca_0571, Intca_1498, Intca_1531, Intca_1656, Intca_1978, Intca_2158, Intca_3422, Intca_1935, Intca_0930, Intca_1327, MetaCyc_GH9U_1972_MONOMER, Intca_0572, Intca_1942, MetaCyc_GH9U_1979_MONOMER, Intca_1225, Intca_1216, MetaCyc_GH9U_1233_MONOMER, Intca_2185, MetaCyc_GH9U_2226_MONOMER, MetaCyc_GH9U_585_MONOMER, Intca_1607, MetaCyc_GH9U_1636_MONOMER, Intca_1311, Intca_1165, MetaCyc_GH9U_2264_MONOMER, MetaCyc_GH9U_1085_MONOMER